Valine, leucine and isoleucine degradation in Megasphaera sp. BL7
Subsystem of 1285585.0 (lanl/friendlyNets), a genome-scale metabolic model of Megasphaera sp. BL7. It holds 7 reactions and 4 genes.
The model file names no subsystems; reactions are grouped by the subsystem or pathway that their identifiers have in BiGG, VMH, KEGG or MetaCyc, so a group may be only a fragment of its pathway.

1. Propanoyl-CoA:carbon-dioxide ligase (ADP-forming) (rxn01355_c0), EC 6.4.1.3
   Propionyl-CoA + ATP + H2CO3 → D-methylmalonyl-CoA + ADP + Phosphate + H+  (cytosol)
   Genes: EPP16959.1

2. L-Isoleucine:2-oxoglutarate aminotransferase (rxn01575_c0), EC 2.6.1.42
   L-Isoleucine + 2-Oxoglutarate ⇌ 3MOP + L-Glutamate  (cytosol)
   Genes: EPP16312.1

3. L-Valine:2-oxoglutarate aminotransferase (rxn00903_c0), EC 2.6.1.42, 2.6.1.6
   L-Valine + 2-Oxoglutarate ⇌ L-Glutamate + 3-Methyl-2-oxobutanoate  (cytosol)
   Genes: EPP16312.1

4. L-Leucine:2-oxoglutarate aminotransferase (rxn00806_c0), EC 2.6.1.42, 2.6.1.6, 2.6.1.67
   2-Oxoglutarate + L-Leucine ⇌ 4MOP + L-Glutamate  (cytosol)
   Genes: EPP16312.1

5. (S)-3-Hydroxyisobutyryl-CoA hydro-lyase (rxn02949_c0), EC 4.2.1.17
   Methacrylyl-CoA + H2O ⇌ (S)-3-Hydroxyisobutyryl-CoA  (cytosol)
   Genes: EPP16182.1

6. (2S,3S)-3-Hydroxy-2-methylbutanoyl-CoA hydro-liase (rxn02934_c0), EC 4.2.1.17
   2-methyl-3-hydroxy-butyryl-CoA ⇌ Tiglyl-CoA + H2O  (cytosol)
   Genes: EPP16182.1

7. acetyl-CoA:propanoyl-CoA 2-C-acetyltransferase (rxn00676_c0), EC 2.3.1.16, 2.3.1.9
   Acetyl-CoA + Propionyl-CoA ⇌ 2-Methylacetoacetyl-CoA + CoA  (cytosol)
   Genes: EPP17093.1